One subsystem of 1496.3067.PATRIC.KEGGprot.bhi (csbl/cdifficile_diet_interactions), a genome-scale metabolic model of an organism or community that the file does not name: 10 reactions and 11 genes.
The model file names no subsystems; reactions are grouped by the subsystem or pathway that their identifiers have in BiGG, VMH, KEGG or MetaCyc, so a group may be only a fragment of its pathway.
Identifiers like vei:Veis_0353 are KEGG genes, often of other species, which seem to stand in for this genome's matching genes.

reaction | equation | compartment | EC | gene rule | PMID
Indole Acetamide Hydrolase | Indole-3-acetamide + H2O -> Indoleacetate + NH3 | cytosol | 3.5.1.4 | vei:Veis_0353 or fbt:D770_25305 or lagg:B0E33_10030 | -
3-Indoleacetonitrile aminohydrolase | 3-Indoleacetonitrile + 2 H2O <-> NH3 + Indoleacetate | cytosol | 3.5.5.1 | lrs:PX52LOC_04805 or cdf:CD630_28420 | -
Indole-3-acetaldehyde:NAD+ oxidoreductase | Indoleacetaldehyde + H2O + NAD <-> NADH + 2 H+ + Indoleacetate | cytosol | 1.2.1.3 | cdc:CD196_2070 | -
Acetyl-CoA:aralkylamine N-acetyltransferase | Serotonin + Acetyl-CoA -> N-Acetylserotonin + CoA + H+ | cytosol | 2.3.1.87 | pprf:DPRO_3122 | -
Hydorogen-peroxide:hydrogen-peroxide oxidoreductase | 2 3-Hydroxyanthranilate + 4 O2 -> 2 O2- + Cinnavalininate + 2 H2O2 + 2 H+ | cytosol | 1.11.1.21, 1.11.1.6 | rsa:RSal33209_0845 | -
5-Hydroxyindoleacetaldehyde:NAD+ oxidoreductase | 5-Hydroxyindoleacetaldehyde + H2O + NAD <-> 5-Hydroxyindoleacetate + NADH + 2 H+ | cytosol | 1.2.1.3 | cdc:CD196_2070 | -
2-Aminomuconate Aminohydrolase | o-Aminomuconate + H2O -> 4-Oxalocrotonate + NH3 | cytosol | 3.5.99.5 | sufl:FIL70_14010 or mau:Micau_4936 | -
Arylformamidase | N-Formylkynurenine + H2O <-> L-Kynurenine + Formate + H+ | cytosol | 3.5.1.9 | pdc:CDIF630_02175 | -
Aryl-formylamine amidohydrolase | 5-Hydroxy-N-formylkynurenine + H2O <-> 5-Hydroxykynurenine + Formate + H+ | cytosol | 3.5.1.9 | pdc:CDIF630_02175 | -
N-Formylanthranilate amidohydrolase | Formylanthranilate + H2O <-> Formate + H+ + Anthranilate | cytosol | 3.5.1.9 | pdc:CDIF630_02175 | -

Subsystem: Tryptophan metabolism